Starch and sucrose metabolism in Staphylococcus aureus subsp aureus CIGC340D
Subsystem of AGORA2 Staphylococcus aureus subsp aureus CIGC340D, a genome-scale metabolic model of Staphylococcus aureus subsp aureus CIGC340D, version 2.01. It holds 5 reactions and 3 genes.

1. beta-fructofuranosidase (FFSD), EC 3.2.1.26
   H2O + Sucrose 6-phosphate => D-Fructose + D-Glucose 6-phosphate  (cytosol)

2. Alpha-Glucosidase (MALT), EC 3.2.1.20
   H2O + Maltose => 2 D-glucose  (cytosol)
   Genes: DH43_RS13325

3. maltose-6-phosphate hydrolase (MALT6PH), EC 3.2.1.122
   H2O + Maltose 6-phosphate => D-Glucose 6-phosphate + D-glucose  (cytosol)

4. maltose O-acetyltransferase (MALTATr), EC 2.3.1.79
   Acetyl-CoA + Maltose <=> Acetyl-maltose + CoA  (cytosol)
   Genes: DH43_RS06105

5. trehalose-6-phosphate hydrolase (TRE6PH), EC 3.2.1.93
   H2O + alpha,alpha-Trehalose 6-phosphate => D-Glucose 6-phosphate + D-glucose  (cytosol)
   Genes: DH43_RS08895

Genes: DH43_RS13325, DH43_RS06105, DH43_RS08895